# Citrate cycle (TCA cycle) - Mannheimia haemolytica 89010807N
KEGG pathway mhaq00020
Organism: Mannheimia haemolytica 89010807N (Prokaryotes > Bacteria > other Gammaproteobacteria > Mannheimia)
Projected from a reference pathway through KEGG orthologs, so not all of it need apply to this organism.
Class: Metabolism > Carbohydrate metabolism

The citrate cycle (TCA cycle, Krebs cycle) is an important aerobic pathway for the final steps of the oxidation of carbohydrates and fatty acids. The cycle starts with acetyl-CoA, the activated form of acetate, derived from glycolysis and pyruvate oxidation for carbohydrates and from beta oxidation of fatty acids. The two-carbon acetyl group in acetyl-CoA is transferred to the four-carbon compound of oxaloacetate to form the six-carbon compound of citrate. In a series of reactions two carbons in citrate are oxidized to CO2 and the reaction pathway supplies NADH for use in the oxidative phosphorylation and other metabolic processes. The pathway also supplies important precursor metabolites including 2-oxoglutarate. At the end of the cycle the remaining four-carbon part is transformed back to oxaloacetate. According to the genome sequence data, many organisms seem to lack genes for the full cycle, but contain genes for specific segments.

## Citrate cycle (TCA cycle, Krebs cycle) (module M00009, complete in this genome)
Step 1: Acetyl-CoA + Oxaloacetate <=> Citrate. Citrate + CoA <=> Acetyl-CoA + H2O + Oxaloacetate (R00351, EC 2.3.3.1). Catalysed by citrate synthase: gltA (WC39_07005).
Step 2: Citrate <=> Isocitrate. Citrate <=> cis-Aconitate + H2O (R01325, EC 4.2.1.3). Catalysed by aconitate hydratase 2 / 2-methylisocitrate dehydratase: WC39_07015. Then: Isocitrate <=> cis-Aconitate + H2O (R01900, EC 4.2.1.3). Catalysed by aconitate hydratase 2 / 2-methylisocitrate dehydratase: WC39_07015. Alternatively: Citrate <=> Isocitrate (R01324, EC 4.2.1.3). Catalysed by aconitate hydratase 2 / 2-methylisocitrate dehydratase: WC39_07015.
Step 3: Isocitrate => 2-Oxoglutarate. Isocitrate + NADP+ <=> Oxalosuccinate + NADPH + H+ (R01899, EC 1.1.1.42). Catalysed by isocitrate dehydrogenase: WC39_07010. Then: Oxalosuccinate <=> 2-Oxoglutarate + CO2 (R00268, EC 1.1.1.42). Catalysed by isocitrate dehydrogenase: WC39_07010. Alternatively: Isocitrate + NADP+ <=> 2-Oxoglutarate + CO2 + NADPH + H+ (R00267, EC 1.1.1.42). Catalysed by isocitrate dehydrogenase: WC39_07010.
Step 4: 2-Oxoglutarate + Enzyme N6-(lipoyl)lysine => [Dihydrolipoyllysine-residue succinyltransferase] S-succinyldihydrolipoyllysine. 2-Oxoglutarate + Thiamin diphosphate <=> 3-Carboxy-1-hydroxypropyl-ThPP + CO2 (R00621, EC 1.2.4.2). Catalysed by 2-oxoglutarate dehydrogenase E1 component: WC39_06065. Then: 3-Carboxy-1-hydroxypropyl-ThPP + Enzyme N6-(lipoyl)lysine <=> [Dihydrolipoyllysine-residue succinyltransferase] S-succinyldihydrolipoyllysine + Thiamin diphosphate (R03316, EC 1.2.4.2). Catalysed by 2-oxoglutarate dehydrogenase E1 component: WC39_06065. Alternatively: 2-Oxoglutarate + Enzyme N6-(lipoyl)lysine <=> [Dihydrolipoyllysine-residue succinyltransferase] S-succinyldihydrolipoyllysine + CO2 (R01700, EC 1.2.4.2). Catalysed by 2-oxoglutarate dehydrogenase E1 component: WC39_06065.
Step 5: [Dihydrolipoyllysine-residue succinyltransferase] S-succinyldihydrolipoyllysine <=> Succinyl-CoA + Enzyme N6-(dihydrolipoyl)lysine. Succinyl-CoA + Enzyme N6-(dihydrolipoyl)lysine <=> CoA + [Dihydrolipoyllysine-residue succinyltransferase] S-succinyldihydrolipoyllysine (R02570, EC 2.3.1.61). Catalysed by 2-oxoglutarate dehydrogenase E2 component (dihydrolipoamide succinyltransferase): WC39_06060.
Step 6: Enzyme N6-(dihydrolipoyl)lysine <=> Enzyme N6-(lipoyl)lysine. Enzyme N6-(dihydrolipoyl)lysine + NAD+ <=> Enzyme N6-(lipoyl)lysine + NADH + H+ (R07618, EC 1.8.1.4). Catalysed by dihydrolipoyl dehydrogenase: WC39_07835.
Step 7: Succinyl-CoA <=> Succinate. ATP + Succinate + CoA <=> ADP + Orthophosphate + Succinyl-CoA (R00405, EC 6.2.1.5). Catalysed by succinyl-CoA synthetase alpha subunit: WC39_06050; succinyl-CoA synthetase beta subunit: sucC (WC39_06055).
Step 8: Succinate <=> Fumarate. Quinone + Succinate <=> Hydroquinone + Fumarate (R02164, EC 1.3.5.1). Catalysed by succinate dehydrogenase flavoprotein subunit: WC39_00735; succinate dehydrogenase iron-sulfur subunit: WC39_00740; succinate dehydrogenase subunit C: WC39_00745; succinate dehydrogenase subunit D: WC39_00750.
Step 9: Fumarate <=> (S)-Malate. (S)-Malate <=> Fumarate + H2O (R01082, EC 4.2.1.2). Catalysed by fumarate hydratase, class II: fumC (WC39_00815).
Step 10: (S)-Malate <=> Oxaloacetate. (S)-Malate + NAD+ <=> Oxaloacetate + NADH + H+ (R00342, EC 1.1.1.37). Catalysed by malate dehydrogenase: WC39_03015.

## Pyruvate oxidation, pyruvate => acetyl-CoA (module M00307, complete in this genome)
Step 1: Pyruvate + Thiamin diphosphate => 2-(alpha-Hydroxyethyl)thiamine diphosphate. Pyruvate + Thiamin diphosphate <=> 2-(alpha-Hydroxyethyl)thiamine diphosphate + CO2 (R00014, EC 1.2.4.1). Catalysed by pyruvate dehydrogenase E1 component: aceE (WC39_07845).
Step 2: 2-(alpha-Hydroxyethyl)thiamine diphosphate + Enzyme N6-(lipoyl)lysine <=> [Dihydrolipoyllysine-residue acetyltransferase] S-acetyldihydrolipoyllysine + Thiamin diphosphate (R03270, EC 1.2.4.1). Catalysed by pyruvate dehydrogenase E1 component: aceE.
Step 3: [Dihydrolipoyllysine-residue acetyltransferase] S-acetyldihydrolipoyllysine <=> Acetyl-CoA + Enzyme N6-(dihydrolipoyl)lysine. Acetyl-CoA + Enzyme N6-(dihydrolipoyl)lysine <=> CoA + [Dihydrolipoyllysine-residue acetyltransferase] S-acetyldihydrolipoyllysine (R02569, EC 2.3.1.12). Catalysed by pyruvate dehydrogenase E2 component (dihydrolipoyllysine-residue acetyltransferase): aceF (WC39_07840).
* Alternative to steps 1-3: Pyruvate => Acetyl-CoA. Pyruvate + CoA + NAD+ <=> Acetyl-CoA + CO2 + NADH + H+ (R00209, EC 1.2.1.104). Catalysed by pyruvate dehydrogenase E1 component: aceE; dihydrolipoyl dehydrogenase: WC39_07835; pyruvate dehydrogenase E2 component (dihydrolipoyllysine-residue acetyltransferase): aceF.
Step 4: Enzyme N6-(dihydrolipoyl)lysine <=> Enzyme N6-(lipoyl)lysine. Reaction R07618 (WC39_07835), as in step 6 of module M00009.

## Further reactions
* Oxaloacetate => Phosphoenolpyruvate. ATP + Oxaloacetate <=> ADP + Phosphoenolpyruvate + CO2 (R00341, EC 4.1.1.49). Catalysed by phosphoenolpyruvate carboxykinase (ATP): WC39_08670.

## Compounds on the reference map, across all species
Pyruvate; Acetyl-CoA; 2-Oxoglutarate; Oxaloacetate; Succinate; Thiamin diphosphate; Phosphoenolpyruvate; Succinyl-CoA; Fumarate; (S)-Malate; Citrate; Isocitrate; cis-Aconitate; 2-(alpha-Hydroxyethyl)thiamine diphosphate; Oxalosuccinate; 3-Carboxy-1-hydroxypropyl-ThPP; Enzyme N6-(lipoyl)lysine; Enzyme N6-(dihydrolipoyl)lysine; [Dihydrolipoyllysine-residue succinyltransferase] S-succinyldihydrolipoyllysine; [Dihydrolipoyllysine-residue acetyltransferase] S-acetyldihydrolipoyllysine

## Modules complete in this genome
* Citrate cycle, first carbon oxidation, oxaloacetate => 2-oxoglutarate (M00010)
* Citrate cycle, second carbon oxidation, 2-oxoglutarate => oxaloacetate (M00011)
* Gluconeogenesis, oxaloacetate => fructose-6P (M00003)
* Citrate cycle (TCA cycle, Krebs cycle) (M00009)
* Pyruvate oxidation, pyruvate => acetyl-CoA (M00307)

## Related pathways
* Glycolysis / Gluconeogenesis; Ascorbate and aldarate metabolism; Fatty acid biosynthesis; Fatty acid degradation; Oxidative phosphorylation; Arginine biosynthesis; Alanine, aspartate and glutamate metabolism; Valine, leucine and isoleucine degradation; Tyrosine metabolism; D-Amino acid metabolism; Glyoxylate and dicarboxylate metabolism
